# Nucleotide excision repair - Paenarthrobacter sp. YJN-5
KEGG pathway payj03420
Organism: Paenarthrobacter sp. YJN-5 (Prokaryotes > Bacteria > Actinomycetota > Paenarthrobacter)
Derived from the reference map by orthology, which does not show that the pathway is active here.
Only part of this genome's gene assignments is listed here.
Class: Genetic Information Processing > Replication and repair

Nucleotide excision repair (NER) is a mechanism to recognize and repair bulky DNA damage caused by compounds, environmental carcinogens, and exposure to UV-light. In humans hereditary defects in the NER pathway are linked to at least three diseases: xeroderma pigmentosum (XP), Cockayne syndrome (CS), and trichothiodystrophy (TTD). The repair of damaged DNA involves at least 30 polypeptides within two different sub-pathways of NER known as transcription-coupled repair (TCR-NER) and global genome repair (GGR-NER). TCR refers to the expedited repair of lesions located in the actively transcribed strand of genes by RNA polymerase II (RNAP II). In GGR-NER the first step of damage recognition involves XPC-hHR23B complex together with XPE complex (in prokaryotes, uvrAB complex). The following steps of GGR-NER and TCR-NER are similar.

Genes
- ligA (HMI59_14600): DNA ligase (NAD+) [K01972; EC 6.5.1.2]
- ligA (HMI59_23745): DNA ligase (NAD+) [K01972; EC 6.5.1.2]
- polA (HMI59_11535): DNA polymerase I [K02335; EC 2.7.7.7]
- uvrA (HMI59_11465): excinuclease ABC subunit UvrA [K03701]
- uvrB (HMI59_11510): excinuclease ABC subunit B [K03702]
- uvrC (HMI59_11450): excinuclease ABC subunit C [K03703]
- mfd (HMI59_14935): transcription-repair coupling factor (superfamily II helicase) [K03723; EC 5.6.2.4]
